One subsystem of Model Exported from COBRA Toolbox (emilpaulitz/PCM), a genome-scale metabolic model of Arabidopsis thaliana: 9 reactions and 10 genes.

- NADP+ + 2-C-Methyl-D-erythritol_4-phosphate <=> NADPH + H+, proton + 1-Deoxy-D-xylulose_5-phosphate in the chloroplast. 1-deoxy-D-xylulose-5-phosphate_isomeroreductase (EC 1.1.1.267), encoded by DXR.
- 2 H+, proton + 2 Reduced ferredoxin + [PR0101] 1-Hydroxy-2-methyl-2-butenyl_4-diphosphate => H2O, water + [PR0101] Isopentenyl_diphosphate + 2 Oxidized ferredoxin in the chloroplast. isopentenyl-diphosphate:ferredoxin oxidoreductase (EC 1.17.7.4), encoded by HDR.
- [PR0101] Isopentenyl_diphosphate <=> Dimethylallyl_diphosphate in the chloroplast. isopentenyl-diphosphate Delta3-Delta2-isomerase (EC 5.3.3.2), encoded by IPP2 or IPP1.
- 2 H+, proton + 2 Reduced ferredoxin + [PR0101] 1-Hydroxy-2-methyl-2-butenyl_4-diphosphate => H2O, water + 2 Oxidized ferredoxin + Dimethylallyl_diphosphate in the chloroplast. dimethylallyl diphosphate:ferredoxin oxidoreductase (EC 1.17.7.4), encoded by HDR.
- Pyruvate + H+, proton + Glyceraldehyde 3-phosphate => CO2, carbon dioxide + 1-Deoxy-D-xylulose_5-phosphate in the chloroplast. 1-deoxy-D-xylulose-5-phosphate_synthase (EC 2.2.1.7), encoded by DXPS1 or CLA1.
- Cytidine triphosphate + H+, proton + 2-C-Methyl-D-erythritol_4-phosphate <=> Diphosphate, Pyrophosphate + 4-Cytidine_5-diphospho-2-C-methyl-D-erythritol in the chloroplast. 2-C-methyl-D-erythritol 4-phosphate cytidylyltransferase (EC 2.7.7.60), encoded by ISPD.
- Adenosine 5-triphosphate + 4-Cytidine_5-diphospho-2-C-methyl-D-erythritol => Adenosine 5-diphosphate + H+, proton + 2-Phospho-4-cytidine_5-diphospho-2-C-methyl-D-erythritol in the chloroplast. CDP-ME_kinase (EC 2.7.1.148), encoded by CDPMEK.
- H+, proton + 2 Reduced ferredoxin + 2-C-Methyl-D-erythritol 2 4-cyclodiphosphate => H2O, water + 2 Oxidized ferredoxin + [PR0101] 1-Hydroxy-2-methyl-2-butenyl_4-diphosphate in the chloroplast. (E)-4-hydroxy-3-methylbut-2-enyl-diphosphate synthase (EC 1.17.7.1), encoded by HDS.
- 2-Phospho-4-cytidine_5-diphospho-2-C-methyl-D-erythritol => Cytidine 5-monophosphate + 2-C-Methyl-D-erythritol 2 4-cyclodiphosphate in the chloroplast. 2-Phospho-4-(cytidine 5'-diphospho)-2-C-methyl-D-erythritol CMP-lyase (cyclizing) (EC 4.6.1.12), encoded by ISPF.

Subsystem: MetaCyc:methylerythritol phosphate pathway II